# Metabolic pathways - Billgrantia tianxiuensis (part 3 of 8)
KEGG pathway htx01100
Organism: Billgrantia tianxiuensis (Prokaryotes > Bacteria > other Gammaproteobacteria > Billgrantia)
Derived from the reference map by orthology, which does not show that the pathway is active here.
Only part of this genome's gene assignments is listed here.

Glutathione biosynthesis, glutamate => glutathione (module M00118, complete in this genome)
(2) gamma-L-Glutamyl-L-cysteine <=> Glutathione. ATP + gamma-L-Glutamyl-L-cysteine + Glycine <=> ADP + Orthophosphate + Glutathione (R00497, EC 6.3.2.3). Catalysed by glutathione synthase: EKK97_00225.

Phosphate acetyltransferase-acetate kinase pathway, acetyl-CoA => acetate (module M00579, complete in this genome)
(1) Acetyl-CoA <=> Acetyl phosphate. Acetyl-CoA + Orthophosphate <=> CoA + Acetyl phosphate (R00230, EC 2.3.1.8). Catalysed by phosphate acetyltransferase: EKK97_09310; phosphate acetyltransferase: EKK97_07095.
(2) Acetyl phosphate <=> Acetate. ATP + Acetate <=> ADP + Acetyl phosphate (R00315, EC 2.7.2.1). Catalysed by acetate kinase: EKK97_07100.

Proline degradation, proline => glutamate (module M00970, complete in this genome)
(1) L-Proline <=> (S)-1-Pyrroline-5-carboxylate. L-Proline + Quinone <=> (S)-1-Pyrroline-5-carboxylate + Hydroquinone (R01253, EC 1.5.5.2). Catalysed by RHH-type transcriptional regulator, proline utilization regulon repressor / proline dehydrogenase / delta 1-pyrroline-5-carboxylate dehydrogenase: putA (EKK97_15650).
(2) (S)-1-Pyrroline-5-carboxylate <=> L-Glutamate 5-semialdehyde. L-Glutamate 5-semialdehyde <=> (S)-1-Pyrroline-5-carboxylate + H2O (R03314). Non-enzymatic.
(3) L-Glutamate 5-semialdehyde <=> L-Glutamate. L-Glutamate 5-semialdehyde + NADP+ + H2O <=> L-Glutamate + NADPH + H+ (R13148, EC 1.2.1.88). Catalysed by RHH-type transcriptional regulator, proline utilization regulon repressor / proline dehydrogenase / delta 1-pyrroline-5-carboxylate dehydrogenase: putA.

Citrate cycle (TCA cycle, Krebs cycle) (module M00009, partly present)
(1) Acetyl-CoA + Oxaloacetate <=> Citrate. Reaction R00351 (gltA, EKK97_15990), as in step 1 of module M00010.
(2) Citrate <=> Isocitrate. Reaction R01325 (acnA, EKK97_19035), as in step 2 of module M00010. Then: Reaction R01900 (acnA, EKK97_19035), as in step 2 of module M00010. Alternatively: Reaction R01324 (acnA, EKK97_19035), as in step 2 of module M00010.
(3) Isocitrate <=> 2-Oxoglutarate. Reaction R01899 (EKK97_07910, EKK97_07915), as in step 3 of module M00010. Then: Reaction R00268 (EKK97_07910, EKK97_07915), as in step 3 of module M00010. Alternatively: Reaction R00267 (EKK97_07910, EKK97_07915), as in step 3 of module M00010.
(4) 2-Oxoglutarate + Enzyme N6-(lipoyl)lysine => [Dihydrolipoyllysine-residue succinyltransferase] S-succinyldihydrolipoyllysine. Reaction R00621 then R03316 or R01700.
(5) [Dihydrolipoyllysine-residue succinyltransferase] S-succinyldihydrolipoyllysine => Succinyl-CoA + Enzyme N6-(dihydrolipoyl)lysine. Reaction R02570.
(6) Enzyme N6-(dihydrolipoyl)lysine <=> Enzyme N6-(lipoyl)lysine. Enzyme N6-(dihydrolipoyl)lysine + NAD+ <=> Enzyme N6-(lipoyl)lysine + NADH + H+ (R07618, EC 1.8.1.4). Catalysed by dihydrolipoyl dehydrogenase: lpdA.
(7) Succinyl-CoA <=> Succinate. ATP + Succinate + CoA <=> ADP + Orthophosphate + Succinyl-CoA (R00405, EC 6.2.1.5). Catalysed by succinyl-CoA synthetase alpha subunit: sucD (EKK97_07655); succinyl-CoA synthetase beta subunit: EKK97_07650.
(8) Succinate <=> Fumarate. Reaction R02164 (EKK97_07625, EKK97_01205, sdhC, sdhD), as in step 6 of module M00982.
(9) Fumarate <=> (S)-Malate. Reaction R01082 (EKK97_12130, EKK97_10470), as in step 7 of module M00982.
(10) (S)-Malate <=> Oxaloacetate. Reaction R00342 (EKK97_16985), as in step 8 of module M00982.

Tetrahydrofolate biosynthesis, GTP => THF (module M00126, partly present)
(1) GTP <=> Formamidopyrimidine nucleoside triphosphate. GTP + H2O <=> Formamidopyrimidine nucleoside triphosphate (R00428, EC 3.5.4.16). Catalysed by GTP cyclohydrolase IA: folE (EKK97_14700).
(2) Formamidopyrimidine nucleoside triphosphate <=> 2,5-Diaminopyrimidine nucleoside triphosphate. Formamidopyrimidine nucleoside triphosphate + H2O <=> 2,5-Diaminopyrimidine nucleoside triphosphate + Formate (R05046, EC 3.5.4.16). Catalysed by GTP cyclohydrolase IA: folE.
(3) 2,5-Diaminopyrimidine nucleoside triphosphate <=> 2,5-Diamino-6-(5'-triphosphoryl-3',4'-trihydroxy-2'-oxopentyl)-amino-4-oxopyrimidine (R05048, EC 3.5.4.16). Catalysed by GTP cyclohydrolase IA: folE.
(4) 2,5-Diamino-6-(5'-triphosphoryl-3',4'-trihydroxy-2'-oxopentyl)-amino-4-oxopyrimidine <=> 7,8-Dihydroneopterin 3'-triphosphate. 7,8-Dihydroneopterin 3'-triphosphate + H2O <=> 2,5-Diamino-6-(5'-triphosphoryl-3',4'-trihydroxy-2'-oxopentyl)-amino-4-oxopyrimidine (R04639, EC 3.5.4.16). Catalysed by GTP cyclohydrolase IA: folE.
(5) 7,8-Dihydroneopterin 3'-triphosphate <=> Dihydroneopterin phosphate. Reaction R04638.
(6) Dihydroneopterin phosphate <=> 7,8-Dihydroneopterin. Reaction R04621.
(7) 7,8-Dihydroneopterin <=> 6-(Hydroxymethyl)-7,8-dihydropterin. 7,8-Dihydroneopterin <=> Glycolaldehyde + 6-(Hydroxymethyl)-7,8-dihydropterin (R03504, EC 4.1.2.25). Catalysed by 7,8-dihydroneopterin aldolase/epimerase/oxygenase: folB (EKK97_05730).
(8) 6-(Hydroxymethyl)-7,8-dihydropterin <=> 6-Hydroxymethyl-7,8-dihydropterin diphosphate. ATP + 6-(Hydroxymethyl)-7,8-dihydropterin <=> AMP + 6-Hydroxymethyl-7,8-dihydropterin diphosphate (R03503, EC 2.7.6.3). Catalysed by 2-amino-4-hydroxy-6-hydroxymethyldihydropteridine diphosphokinase: folK (EKK97_05725), folK (EKK97_22000).
(9) From the product of step 7: 6-(Hydroxymethyl)-7,8-dihydropterin <=> Dihydropteroate. 6-(Hydroxymethyl)-7,8-dihydropterin + 4-Aminobenzoate <=> Dihydropteroate + H2O (R03066, EC 2.5.1.15). Catalysed by dihydropteroate synthase: folP (EKK97_22085).
(10) From the product of step 8: 6-Hydroxymethyl-7,8-dihydropterin diphosphate <=> Dihydropteroate. 6-Hydroxymethyl-7,8-dihydropterin diphosphate + 4-Aminobenzoate <=> Diphosphate + Dihydropteroate (R03067, EC 2.5.1.15). Catalysed by dihydropteroate synthase: folP.
(11) Dihydropteroate <=> Dihydrofolate. ATP + Dihydropteroate + L-Glutamate <=> ADP + Orthophosphate + Dihydrofolate (R02237, EC 6.3.2.12, 6.3.2.17). Catalysed by dihydrofolate synthase / folylpolyglutamate synthase: EKK97_14255.
(12) Dihydrofolate <=> Tetrahydrofolate. Tetrahydrofolate + NAD+ <=> Dihydrofolate + NADH + H+ (R00936, EC 1.5.1.3). Catalysed by dihydrofolate reductase: EKK97_16935; dihydromonapterin reductase / dihydrofolate reductase: EKK97_03110. Alternatively: Tetrahydrofolate + NADP+ <=> Dihydrofolate + NADPH + H+ (R00939, EC 1.5.1.3). Catalysed by dihydrofolate reductase: EKK97_16935; dihydromonapterin reductase / dihydrofolate reductase: EKK97_03110.

Reductive pentose phosphate cycle (Calvin cycle) (module M00165, partly present)
(1) CO2 + D-Ribulose 1,5-bisphosphate <=> 3-Phospho-D-glycerate. Reaction R00024.
(2) 3-Phospho-D-glycerate <=> 3-Phospho-D-glyceroyl phosphate. Reaction R01512 (EKK97_02355), as in step 3 of module M00002.
(3) 3-Phospho-D-glyceroyl phosphate <=> D-Glyceraldehyde 3-phosphate. Reaction R01061 (EKK97_14490, gap), as in step 2 of module M00002.
(4) D-Glyceraldehyde 3-phosphate <=> Glycerone phosphate. Reaction R01015 (EKK97_22075), as in step 1 of module M00002.
(5) D-Glyceraldehyde 3-phosphate + Glycerone phosphate <=> D-Fructose 1,6-bisphosphate. D-Fructose 1,6-bisphosphate <=> Glycerone phosphate + D-Glyceraldehyde 3-phosphate (R01068, EC 4.1.2.13). Catalysed by fructose-bisphosphate aldolase, class II: EKK97_02350.
(6) D-Fructose 1,6-bisphosphate <=> D-Fructose 6-phosphate. Reaction R00762.
(7) D-Fructose 6-phosphate + D-Glyceraldehyde 3-phosphate <=> D-Erythrose 4-phosphate + D-Xylulose 5-phosphate. Reaction R01067 (tkt), as in step 1 of module M00007.
(8) D-Erythrose 4-phosphate + Glycerone phosphate <=> Sedoheptulose 1,7-bisphosphate. Sedoheptulose 1,7-bisphosphate <=> Glycerone phosphate + D-Erythrose 4-phosphate (R01829, EC 4.1.2.13). Catalysed by fructose-bisphosphate aldolase, class II: EKK97_02350.
(9) From the product of step 7: D-Erythrose 4-phosphate + D-Fructose 6-phosphate <=> Sedoheptulose 7-phosphate + D-Glyceraldehyde 3-phosphate. Reaction R08575 (tal), as in step 2 of module M00007.
(10) From the product of step 8: Sedoheptulose 1,7-bisphosphate <=> Sedoheptulose 7-phosphate. Reaction R01845.
(11) Sedoheptulose 7-phosphate + D-Glyceraldehyde 3-phosphate <=> D-Ribose 5-phosphate + D-Xylulose 5-phosphate. Reaction R01641 (tkt), as in step 3 of module M00007.
(12) D-Ribose 5-phosphate <=> D-Ribulose 5-phosphate. Reaction R01056 (rpiA), as in step 5 of module M00007.
(13) From the product of step 11: D-Xylulose 5-phosphate <=> D-Ribulose 5-phosphate. Reaction R01529 (EKK97_16130), as in step 4 of module M00007.
(14) D-Ribulose 5-phosphate <=> D-Ribulose 1,5-bisphosphate. ATP + D-Ribulose 5-phosphate <=> ADP + D-Ribulose 1,5-bisphosphate (R01523, EC 2.7.1.19). Catalysed by phosphoribulokinase: EKK97_05650.

Leucine degradation, leucine => acetoacetate + acetyl-CoA (module M00036, partly present)
(1) L-Leucine <=> 4-Methyl-2-oxopentanoate. L-Leucine + 2-Oxoglutarate <=> 4-Methyl-2-oxopentanoate + L-Glutamate (R01090, EC 2.6.1.42). Catalysed by branched-chain amino acid aminotransferase: EKK97_10125, EKK97_20125.
(2) 4-Methyl-2-oxopentanoate + Enzyme N6-(lipoyl)lysine => [Dihydrolipoyllysine-residue (2-methylpropanoyl)transferase] S-(3-methylbutanoyl)dihydrolipoyllysine. 4-Methyl-2-oxopentanoate + Thiamin diphosphate <=> 3-Methyl-1-hydroxybutyl-ThPP + CO2 (R07601, EC 1.2.4.4). Catalysed by 2-oxoisovalerate dehydrogenase E1 component subunit alpha: EKK97_11485; 2-oxoisovalerate dehydrogenase E1 component subunit beta: EKK97_11490. Then: 3-Methyl-1-hydroxybutyl-ThPP + Enzyme N6-(lipoyl)lysine <=> [Dihydrolipoyllysine-residue (2-methylpropanoyl)transferase] S-(3-methylbutanoyl)dihydrolipoyllysine + Thiamin diphosphate (R07602, EC 1.2.4.4). Catalysed by 2-oxoisovalerate dehydrogenase E1 component subunit alpha: EKK97_11485; 2-oxoisovalerate dehydrogenase E1 component subunit beta: EKK97_11490.
(3) [Dihydrolipoyllysine-residue (2-methylpropanoyl)transferase] S-(3-methylbutanoyl)dihydrolipoyllysine <=> 3-Methylbutanoyl-CoA + Enzyme N6-(dihydrolipoyl)lysine. 3-Methylbutanoyl-CoA + Enzyme N6-(dihydrolipoyl)lysine <=> CoA + [Dihydrolipoyllysine-residue (2-methylpropanoyl)transferase] S-(3-methylbutanoyl)dihydrolipoyllysine (R04097, EC 2.3.1.168). Catalysed by 2-oxoisovalerate dehydrogenase E2 component (dihydrolipoyl transacylase): EKK97_11495.
(4) Enzyme N6-(dihydrolipoyl)lysine <=> Enzyme N6-(lipoyl)lysine. Reaction R07618 (lpdA), as in step 6 of module M00009.
(5) From the product of step 3: 3-Methylbutanoyl-CoA <=> 3-Methylcrotonyl-CoA. 3-Methylbutanoyl-CoA + FAD <=> 3-Methylcrotonyl-CoA + FADH2 (R04095, EC 1.3.8.4, 1.3.8.7). Catalysed by acyl-CoA dehydrogenase: EKK97_17040; isovaleryl-CoA dehydrogenase: EKK97_09635.
(6) 3-Methylcrotonyl-CoA <=> 3-Methylglutaconyl-CoA. ATP + 3-Methylcrotonyl-CoA + HCO3- <=> ADP + Orthophosphate + 3-Methylglutaconyl-CoA (R04138, EC 6.4.1.4). Catalysed by 3-methylcrotonyl-CoA carboxylase beta subunit: EKK97_09630.
(7) 3-Methylglutaconyl-CoA <=> (S)-3-Hydroxy-3-methylglutaryl-CoA. (S)-3-Hydroxy-3-methylglutaryl-CoA <=> 3-Methylglutaconyl-CoA + H2O (R02085, EC 4.2.1.18). Catalysed by methylglutaconyl-CoA hydratase: EKK97_09625.
(8) (S)-3-Hydroxy-3-methylglutaryl-CoA <=> Acetoacetate. (S)-3-Hydroxy-3-methylglutaryl-CoA <=> Acetyl-CoA + Acetoacetate (R01360, EC 4.1.3.4). Catalysed by hydroxymethylglutaryl-CoA lyase: EKK97_09615, EKK97_11310.

Glycolysis (Embden-Meyerhof pathway), glucose => pyruvate (module M00001, partly present)
(1) alpha-D-Glucose <=> alpha-D-Glucose 6-phosphate. Reaction R01786 or R02189 or R09085.
(2) alpha-D-Glucose 6-phosphate <=> D-Fructose 6-phosphate (R13199, EC 5.3.1.9). Catalysed by glucose-6-phosphate isomerase: EKK97_16590.
(3) D-Fructose 6-phosphate <=> D-Fructose 1,6-bisphosphate. ATP + D-Fructose 6-phosphate <=> ADP + D-Fructose 1,6-bisphosphate (R00756, EC 2.7.1.11). Catalysed by ATP-dependent phosphofructokinase / diphosphate-dependent phosphofructokinase: EKK97_14635.
(4) D-Fructose 1,6-bisphosphate <=> Glycerone phosphate + D-Glyceraldehyde 3-phosphate. Reaction R01068 (EKK97_02350), as in step 5 of module M00165.
(5) Glycerone phosphate <=> D-Glyceraldehyde 3-phosphate. Reaction R01015 (EKK97_22075), as in step 1 of module M00002.
(6) D-Glyceraldehyde 3-phosphate <=> 3-Phospho-D-glyceroyl phosphate. Reaction R01061 (EKK97_14490, gap), as in step 2 of module M00002.
(7) 3-Phospho-D-glyceroyl phosphate <=> 3-Phospho-D-glycerate. Reaction R01512 (EKK97_02355), as in step 3 of module M00002.
(8) 3-Phospho-D-glycerate <=> 2-Phospho-D-glycerate. Reaction R01518 (EKK97_00150), as in step 4 of module M00002.
(9) 2-Phospho-D-glycerate <=> Phosphoenolpyruvate. Reaction R00658 (EKK97_03285), as in step 5 of module M00002.
(10) Phosphoenolpyruvate <=> Pyruvate. Reaction R00200 (pyk), as in step 6 of module M00002.

Lysine biosynthesis, succinyl-DAP pathway, aspartate => lysine (module M00016, partly present)
(1) L-Aspartate <=> 4-Phospho-L-aspartate. Reaction R00480 (EKK97_03325, EKK97_22225), as in step 1 of module M00018.
(2) 4-Phospho-L-aspartate <=> L-Aspartate 4-semialdehyde. Reaction R02291 (asd), as in step 2 of module M00018.
(3) L-Aspartate 4-semialdehyde <=> (2S,4S)-4-Hydroxy-2,3,4,5-tetrahydrodipicolinate. L-Aspartate 4-semialdehyde + Pyruvate <=> (2S,4S)-4-Hydroxy-2,3,4,5-tetrahydrodipicolinate + H2O (R10147, EC 4.3.3.7). Catalysed by 4-hydroxy-tetrahydrodipicolinate synthase: EKK97_05165.
(4) (2S,4S)-4-Hydroxy-2,3,4,5-tetrahydrodipicolinate <=> 2,3,4,5-Tetrahydrodipicolinate. 2,3,4,5-Tetrahydrodipicolinate + NAD+ + H2O <=> (2S,4S)-4-Hydroxy-2,3,4,5-tetrahydrodipicolinate + NADH + H+ (R04198, EC 1.17.1.8). Catalysed by 4-hydroxy-tetrahydrodipicolinate reductase: EKK97_22120. Alternatively: 2,3,4,5-Tetrahydrodipicolinate + NADP+ + H2O <=> (2S,4S)-4-Hydroxy-2,3,4,5-tetrahydrodipicolinate + NADPH + H+ (R04199, EC 1.17.1.8). Catalysed by 4-hydroxy-tetrahydrodipicolinate reductase: EKK97_22120.
(5) 2,3,4,5-Tetrahydrodipicolinate <=> N-Succinyl-2-L-amino-6-oxoheptanedioate. Succinyl-CoA + 2,3,4,5-Tetrahydrodipicolinate + H2O <=> CoA + N-Succinyl-2-L-amino-6-oxoheptanedioate (R04365, EC 2.3.1.117). Catalysed by 2,3,4,5-tetrahydropyridine-2,6-dicarboxylate N-succinyltransferase: dapD (EKK97_02975).
(6) N-Succinyl-2-L-amino-6-oxoheptanedioate <=> N-Succinyl-LL-2,6-diaminoheptanedioate. N-Succinyl-LL-2,6-diaminoheptanedioate + 2-Oxoglutarate <=> N-Succinyl-2-L-amino-6-oxoheptanedioate + L-Glutamate (R04475, EC 2.6.1.17). Catalysed by acetylornithine/N-succinyldiaminopimelate aminotransferase: EKK97_19625; N-succinyldiaminopimelate aminotransferase: dapC (EKK97_02985).
(7) N-Succinyl-LL-2,6-diaminoheptanedioate <=> LL-2,6-Diaminoheptanedioate. N-Succinyl-LL-2,6-diaminoheptanedioate + H2O <=> Succinate + LL-2,6-Diaminoheptanedioate (R02734, EC 3.5.1.18). Catalysed by succinyl-diaminopimelate desuccinylase: EKK97_02970.
(8) LL-2,6-Diaminoheptanedioate <=> meso-2,6-Diaminoheptanedioate. Reaction R02735.
(9) meso-2,6-Diaminoheptanedioate <=> L-Lysine. meso-2,6-Diaminoheptanedioate <=> L-Lysine + CO2 (R00451, EC 4.1.1.20). Catalysed by diaminopimelate decarboxylase: lysA (EKK97_22365).

Heme biosynthesis, plants and bacteria, glutamate => heme (module M00121, partly present)
(1) L-Glutamate <=> L-Glutamyl-tRNA(Glu). Reaction R05578.
(2) L-Glutamyl-tRNA(Glu) <=> (S)-4-Amino-5-oxopentanoate. Reaction R04109 (EKK97_15215), as in step 1 of module M00846.
(3) (S)-4-Amino-5-oxopentanoate <=> 5-Aminolevulinate. Reaction R02272 (hemL), as in step 2 of module M00846.
(4) 5-Aminolevulinate <=> Porphobilinogen. Reaction R00036 (hemB), as in step 3 of module M00846.
(5) Porphobilinogen <=> Hydroxymethylbilane. Reaction R00084 (EKK97_22350), as in step 4 of module M00846.
(6) Hydroxymethylbilane <=> Uroporphyrinogen III. Reaction R03165 (EKK97_22345), as in step 5 of module M00846.
(7) Uroporphyrinogen III <=> Coproporphyrinogen III. Uroporphyrinogen III <=> Coproporphyrinogen III + 4 CO2 (R03197, EC 4.1.1.37). Catalysed by uroporphyrinogen decarboxylase: EKK97_00785.
(8) Coproporphyrinogen III <=> Protoporphyrinogen IX. Coproporphyrinogen III + Oxygen <=> Protoporphyrinogen IX + 2 CO2 + 2 H2O (R03220, EC 1.3.3.3). Catalysed by coproporphyrinogen III oxidase: EKK97_19915. Alternatively: Coproporphyrinogen III + 2 S-Adenosyl-L-methionine <=> Protoporphyrinogen IX + 2 CO2 + 2 L-Methionine + 2 5'-Deoxyadenosine (R06895, EC 1.3.98.3). Catalysed by oxygen-independent coproporphyrinogen III oxidase: hemN (EKK97_00900), hemN (EKK97_05340).
(9) Protoporphyrinogen IX <=> Protoporphyrin. Reaction R03222 or R09489 or R12605.
(10) Protoporphyrin <=> Heme. Protoporphyrin + Fe2+ <=> Heme + 2 H+ (R00310, EC 4.98.1.1). Catalysed by protoporphyrin/coproporphyrin ferrochelatase: EKK97_05545.

Cobalamin biosynthesis, cobyrinate a,c-diamide => cobalamin (module M00122, partly present)
(1) Cob(II)yrinate a,c diamide <=> Adenosyl cobyrinate a,c diamide. 2 ATP + 2 Cob(II)yrinate a,c diamide + [Reduced NADPH---hemoprotein reductase] <=> 2 Triphosphate + 2 Adenosyl cobyrinate a,c diamide + [Oxidized NADPH---hemoprotein reductase] (R12184, EC 2.5.1.17). Catalysed by cob(I)alamin adenosyltransferase: cobO (EKK97_15395).
(2) Adenosyl cobyrinate a,c diamide <=> Adenosyl cobyrinate hexaamide. Reaction R05225.
(3) Adenosyl cobyrinate hexaamide <=> Adenosyl cobinamide. ATP + Adenosyl cobyrinate hexaamide + (R)-1-Aminopropan-2-ol <=> ADP + Orthophosphate + Adenosyl cobinamide (R07302, EC 6.3.1.10). Catalysed by adenosylcobinamide-phosphate synthase: cobD (EKK97_15525).
(4) Adenosyl cobinamide <=> Adenosyl cobinamide phosphate. Adenosyl cobinamide + ATP <=> Adenosyl cobinamide phosphate + ADP (R05221, EC 2.7.1.156). Catalysed by adenosylcobinamide kinase / adenosylcobinamide-phosphate guanylyltransferase: EKK97_15500, EKK97_15515. Alternatively: Adenosyl cobinamide + GTP <=> Adenosyl cobinamide phosphate + GDP (R06558, EC 2.7.1.156). Catalysed by adenosylcobinamide kinase / adenosylcobinamide-phosphate guanylyltransferase: EKK97_15500, EKK97_15515.
Alternative to steps 3-4: Adenosyl cobyrinate hexaamide <=> Adenosyl cobinamide phosphate. Adenosyl cobyrinate hexaamide + D-1-Aminopropan-2-ol O-phosphate + ATP <=> Adenosyl cobinamide phosphate + ADP + Orthophosphate (R06529, EC 6.3.1.10). Catalysed by adenosylcobinamide-phosphate synthase: cobD.
(5) Adenosyl cobinamide phosphate <=> Adenosine-GDP-cobinamide. Adenosyl cobinamide phosphate + GTP <=> Adenosine-GDP-cobinamide + Diphosphate (R05222, EC 2.7.7.62). Catalysed by adenosylcobinamide kinase / adenosylcobinamide-phosphate guanylyltransferase: EKK97_15500, EKK97_15515.
(6) New starting compound: Dimethylbenzimidazole <=> N1-(5-Phospho-alpha-D-ribosyl)-5,6-dimethylbenzimidazole. Nicotinate D-ribonucleotide + Dimethylbenzimidazole <=> Nicotinate + N1-(5-Phospho-alpha-D-ribosyl)-5,6-dimethylbenzimidazole + H+ (R04148, EC 2.4.2.21). Catalysed by nicotinate-nucleotide--dimethylbenzimidazole phosphoribosyltransferase: cobT (EKK97_15530).
(7) N1-(5-Phospho-alpha-D-ribosyl)-5,6-dimethylbenzimidazole <=> alpha-Ribazole. N1-(5-Phospho-alpha-D-ribosyl)-5,6-dimethylbenzimidazole + H2O <=> alpha-Ribazole + Orthophosphate (R04594, EC 3.1.3.73). Catalysed by alpha-ribazole phosphatase: EKK97_15505.
(8) Adenosine-GDP-cobinamide + alpha-Ribazole <=> Cobamide coenzyme. Cobamide coenzyme + GMP <=> Adenosine-GDP-cobinamide + alpha-Ribazole (R05223, EC 2.7.8.26). Catalysed by adenosylcobinamide-GDP ribazoletransferase: cobS (EKK97_15510).

Reductive citrate cycle (Arnon-Buchanan cycle) (module M00173, partly present)
(1) Acetyl-CoA <=> Pyruvate. Reaction R01196 or R10866.
(2) Pyruvate <=> Phosphoenolpyruvate. ATP + Pyruvate + H2O <=> AMP + Phosphoenolpyruvate + Orthophosphate (R00199, EC 2.7.9.2). Catalysed by pyruvate, water dikinase: EKK97_10745.
(3) Phosphoenolpyruvate <=> Oxaloacetate. Reaction R00345.
Alternative to steps 2-3: Pyruvate <=> Oxaloacetate. ATP + Pyruvate + HCO3- <=> ADP + Orthophosphate + Oxaloacetate (R00344, EC 6.4.1.1). Catalysed by pyruvate carboxylase subunit A: EKK97_14535.
(4) Oxaloacetate <=> (S)-Malate. Reaction R00342 (EKK97_16985), as in step 8 of module M00982.
(5) (S)-Malate <=> Fumarate. Reaction R01082 (EKK97_12130, EKK97_10470), as in step 7 of module M00982.
(6) Fumarate <=> Succinate. Reaction R02164 (EKK97_07625, EKK97_01205, sdhC, sdhD), as in step 6 of module M00982.
(7) Succinate <=> Succinyl-CoA. Reaction R00405 (sucD, EKK97_07650), as in step 7 of module M00009.
(8) Succinyl-CoA <=> 2-Oxoglutarate. Reaction R01197.
(9) 2-Oxoglutarate <=> Isocitrate. Reaction R00267 (EKK97_07910, EKK97_07915), as in step 3 of module M00010.
(10) Isocitrate <=> cis-Aconitate. Reaction R01900 (acnA, EKK97_19035), as in step 2 of module M00010.
(11) cis-Aconitate <=> Citrate. Reaction R01325 (acnA, EKK97_19035), as in step 2 of module M00010.
(12) Citrate <=> (3S)-Citryl-CoA. Reaction R01322.
(13) (3S)-Citryl-CoA <=> Oxaloacetate + Acetyl-CoA. Reaction R00354.

Photorespiration (module M00532, partly present)
(1) D-Ribulose 1,5-bisphosphate <=> 2-Phosphoglycolate + 3-Phospho-D-glycerate. Reaction R03140.
(2) 2-Phosphoglycolate <=> Glycolate. 2-Phosphoglycolate + H2O <=> Glycolate + Orthophosphate (R01334, EC 3.1.3.18). Catalysed by phosphoglycolate phosphatase: EKK97_08640.
(3) Glycolate + Oxygen <=> Glyoxylate + Hydrogen peroxide (R00475, EC 1.1.3.15). Catalysed by glycolate dehydrogenase FAD-linked subunit: glcD (EKK97_18530); glycolate dehydrogenase FAD-binding subunit: glcE (EKK97_18535); glycolate dehydrogenase iron-sulfur subunit: EKK97_18540.
(4) Hydrogen peroxide => Oxygen. 2 Hydrogen peroxide <=> Oxygen + 2 H2O (R00009, EC 1.11.1.6). Catalysed by catalase: EKK97_19700.
(5) From the product of step 3: Glyoxylate + L-Glutamate <=> 2-Oxoglutarate + Glycine. Glycine + 2-Oxoglutarate <=> Glyoxylate + L-Glutamate (R00372, EC 2.6.1.44). Catalysed by alanine-glyoxylate transaminase / serine-glyoxylate transaminase / serine-pyruvate transaminase: EKK97_18435.
Alternative to step 5: Glyoxylate <=> Glycine. L-Alanine + Glyoxylate <=> Pyruvate + Glycine (R00369, EC 2.6.1.44). Catalysed by alanine-glyoxylate transaminase / serine-glyoxylate transaminase / serine-pyruvate transaminase: EKK97_18435.
(6) Glycine <=> L-Serine. Reaction R00945 (EKK97_01560, EKK97_17300), as in step 4 of module M00975.
(7) L-Serine + Glyoxylate <=> Hydroxypyruvate + Glycine (R00588, EC 2.6.1.45). Catalysed by alanine-glyoxylate transaminase / serine-glyoxylate transaminase / serine-pyruvate transaminase: EKK97_18435.
(8) Hydroxypyruvate <=> D-Glycerate. D-Glycerate + NAD+ <=> Hydroxypyruvate + NADH + H+ (R01388, EC 1.1.1.81). Catalysed by glyoxylate/hydroxypyruvate reductase: EKK97_16755, EKK97_17880. Alternatively: D-Glycerate + NADP+ <=> Hydroxypyruvate + NADPH + H+ (R01392, EC 1.1.1.79, 1.1.1.81). Catalysed by glyoxylate/hydroxypyruvate reductase: EKK97_16755, EKK97_17880.
(9) D-Glycerate <=> 3-Phospho-D-glycerate. Reaction R01514.
(10) From the product of step 7: Glycine <=> Ammonia. Reaction R01221 (gcvP, lpdA, gcvT, gcvH), as in step 4 of module M00621.

Cobalamin biosynthesis, anaerobic, uroporphyrinogen III => sirohydrochlorin => cobyrinate a,c-diamide (module M00924, partly present)
(1) Uroporphyrinogen III <=> Precorrin 2. Reaction R03194 (cobA, EKK97_22340), as in step 6 of module M00846.
(2) Precorrin 2 <=> Sirohydrochlorin. Reaction R03947 (cobA), as in step 7 of module M00846.
(3) Sirohydrochlorin <=> Cobalt-sirohydrochlorin. Sirohydrochlorin + Cobalt ion <=> Cobalt-sirohydrochlorin + 2 H+ (R05807, EC 4.99.1.3). Catalysed by sirohydrochlorin cobaltochelatase: EKK97_20390.
(4) Cobalt-sirohydrochlorin <=> Cobalt-factor III. Cobalt-sirohydrochlorin + S-Adenosyl-L-methionine <=> Cobalt-factor III + S-Adenosyl-L-homocysteine (R05808, EC 2.1.1.151). Catalysed by precorrin-2/cobalt-factor-2 C20-methyltransferase: cobI (EKK97_15430).
(5) Cobalt-factor III <=> Cobalt-precorrin 4. Reaction R11580.
(6) Cobalt-precorrin 4 <=> Cobalt-precorrin 5A. Cobalt-precorrin 4 + S-Adenosyl-L-methionine <=> Cobalt-precorrin 5A + S-Adenosyl-L-homocysteine (R05810, EC 2.1.1.271). Catalysed by precorrin-4/cobalt-precorrin-4 C11-methyltransferase: cobM (EKK97_15405).
(7) Cobalt-precorrin 5A <=> Cobalt-precorrin 5B. Cobalt-precorrin 5A + H2O <=> Cobalt-precorrin 5B + Acetaldehyde (R07772, EC 3.7.1.12). Catalysed by cobalt-precorrin 5A hydrolase: EKK97_15410.
(8) Cobalt-precorrin 5B <=> Cobalt-precorrin 6. Reaction R07773.
(9) Cobalt-precorrin 6 <=> Cobalt-dihydro-precorrin 6. Cobalt-precorrin 6 + NADH + H+ <=> Cobalt-dihydro-precorrin 6 + NAD+ (R05812, EC 1.3.1.106). Catalysed by precorrin-6A/cobalt-precorrin-6A reductase: EKK97_15420.
(10) Cobalt-dihydro-precorrin 6 <=> Cobalt-precorrin 7. Reaction R07774.
(11) Cobalt-precorrin 7 <=> Cobalt-precorrin 8. Reaction R07775.
(12) Cobalt-precorrin 8 <=> Cobyrinate (R05814, EC 5.4.99.60). Catalysed by precorrin-8X/cobalt-precorrin-8 methylmutase: EKK97_15435.
(13) Cobyrinate <=> Cob(II)yrinate a,c diamide. Cobyrinate + 2 L-Glutamine + 2 ATP + 2 H2O <=> Cob(II)yrinate a,c diamide + 2 L-Glutamate + 2 ADP + 2 Orthophosphate (R05815, EC 6.3.5.11). Catalysed by cobyrinic acid a,c-diamide synthase: EKK97_15455.

Pentose phosphate pathway (Pentose phosphate cycle) (module M00004, partly present)
(1) beta-D-Glucose 6-phosphate <=> D-Glucono-1,5-lactone 6-phosphate. Reaction R02736 or R10907.
(2) D-Glucono-1,5-lactone 6-phosphate <=> 6-Phospho-D-gluconate. D-Glucono-1,5-lactone 6-phosphate + H2O <=> 6-Phospho-D-gluconate (R02035, EC 3.1.1.31). Catalysed by 6-phosphogluconolactonase: pgl (EKK97_17505).
(3) 6-Phospho-D-gluconate <=> D-Ribulose 5-phosphate. Reaction R01528 or R10221.
(4) D-Ribulose 5-phosphate <=> D-Xylulose 5-phosphate. Reaction R01529 (EKK97_16130), as in step 4 of module M00007.
(5) From the product of step 3: D-Ribulose 5-phosphate <=> D-Ribose 5-phosphate. Reaction R01056 (rpiA), as in step 5 of module M00007.
(6) D-Ribose 5-phosphate + D-Xylulose 5-phosphate <=> Sedoheptulose 7-phosphate + D-Glyceraldehyde 3-phosphate. Reaction R01641 (tkt), as in step 3 of module M00007.
(7) Sedoheptulose 7-phosphate + D-Glyceraldehyde 3-phosphate <=> D-Erythrose 4-phosphate + D-Fructose 6-phosphate. Reaction R08575 (tal), as in step 2 of module M00007.
(8) D-Erythrose 4-phosphate + D-Xylulose 5-phosphate <=> D-Fructose 6-phosphate + D-Glyceraldehyde 3-phosphate. Reaction R01067 (tkt), as in step 1 of module M00007.
(9) D-Fructose 6-phosphate <=> alpha-D-Glucose 6-phosphate. Reaction R13199 (EKK97_16590), as in step 2 of module M00001.
(10) alpha-D-Glucose 6-phosphate <=> beta-D-Glucose 6-phosphate (R02739, EC 5.1.3.15, 5.3.1.9). Catalysed by glucose-6-phosphate 1-epimerase: EKK97_17465; glucose-6-phosphate isomerase: EKK97_16590.

Methionine biosynthesis, aspartate => homoserine => methionine (module M00017, partly present)
(1) L-Aspartate <=> 4-Phospho-L-aspartate. Reaction R00480 (EKK97_03325, EKK97_22225), as in step 1 of module M00018.
(2) 4-Phospho-L-aspartate <=> L-Aspartate 4-semialdehyde. Reaction R02291 (asd), as in step 2 of module M00018.
(3) L-Aspartate 4-semialdehyde <=> L-Homoserine. Reaction R01773 (EKK97_02765, EKK97_19735), as in step 3 of module M00018. Alternatively: Reaction R01775 (EKK97_02765, EKK97_19735), as in step 3 of module M00018.
(4) L-Homoserine <=> O-Succinyl-L-homoserine. Succinyl-CoA + L-Homoserine <=> CoA + O-Succinyl-L-homoserine (R01777, EC 2.3.1.46). Catalysed by homoserine O-acetyltransferase/O-succinyltransferase: EKK97_20795, EKK97_21945.
(5) O-Succinyl-L-homoserine <=> L-Cystathionine. Reaction R03260.
(6) From the product of step 3: L-Homoserine <=> O-Phospho-L-homoserine. Reaction R01771 (EKK97_21755), as in step 4 of module M00018.
(7) O-Phospho-L-homoserine <=> L-Cystathionine. Reaction R13363.
(8) L-Cystathionine <=> L-Homocysteine. Reaction R01286.
(9) L-Homocysteine <=> L-Methionine. 5-Methyltetrahydrofolate + L-Homocysteine <=> Tetrahydrofolate + L-Methionine (R00946, EC 2.1.1.13). Catalysed by 5-methyltetrahydrofolate--homocysteine methyltransferase: bmt (EKK97_01190). Alternatively: 5-Methyltetrahydropteroyltri-L-glutamate + L-Homocysteine <=> Tetrahydropteroyltri-L-glutamate + L-Methionine (R04405, EC 2.1.1.14). Catalysed by 5-methyltetrahydropteroyltriglutamate--homocysteine methyltransferase: EKK97_20215.

Pimeloyl-ACP biosynthesis, BioC-BioH pathway, malonyl-ACP => pimeloyl-ACP (module M00572, partly present)
(1) Malonyl-[acyl-carrier protein] <=> Malonyl-[acp] methyl ester. S-Adenosyl-L-methionine + Malonyl-[acyl-carrier protein] <=> S-Adenosyl-L-homocysteine + Malonyl-[acp] methyl ester (R09543, EC 2.1.1.197). Catalysed by malonyl-CoA O-methyltransferase: EKK97_14735.
(2) Malonyl-[acp] methyl ester <=> 3-Ketoglutaryl-[acp] methyl ester. Malonyl-[acp] methyl ester + Malonyl-[acyl-carrier protein] <=> 3-Ketoglutaryl-[acp] methyl ester + CO2 + Acyl-carrier protein (R10115, EC 2.3.1.179, 2.3.1.41). Catalysed by 3-oxoacyl-[acyl-carrier-protein] synthase I: EKK97_17620, EKK97_20415; 3-oxoacyl-[acyl-carrier-protein] synthase II: fabF, EKK97_17635.
(3) 3-Ketoglutaryl-[acp] methyl ester <=> 3-Hydroxyglutaryl-[acp] methyl ester. 3-Ketoglutaryl-[acp] methyl ester + NADPH + H+ <=> 3-Hydroxyglutaryl-[acp] methyl ester + NADP+ (R10116, EC 1.1.1.100). Catalysed by 3-oxoacyl-[acyl-carrier protein] reductase: EKK97_04725, fabG, EKK97_10155, EKK97_12605, EKK97_17170.
(4) 3-Hydroxyglutaryl-[acp] methyl ester <=> Enoylglutaryl-[acp] methyl ester. 3-Hydroxyglutaryl-[acp] methyl ester <=> Enoylglutaryl-[acp] methyl ester + H2O (R10117, EC 4.2.1.59). Catalysed by 3-hydroxyacyl-[acyl-carrier-protein] dehydratase: fabZ.
(5) Enoylglutaryl-[acp] methyl ester <=> Glutaryl-[acp] methyl ester. Reaction R10118.
(6) Glutaryl-[acp] methyl ester <=> 3-Ketopimeloyl-[acp] methyl ester. Glutaryl-[acp] methyl ester + Malonyl-[acyl-carrier protein] <=> 3-Ketopimeloyl-[acp] methyl ester + CO2 + Acyl-carrier protein (R10119, EC 2.3.1.179, 2.3.1.41). Catalysed by 3-oxoacyl-[acyl-carrier-protein] synthase I: EKK97_17620, EKK97_20415; 3-oxoacyl-[acyl-carrier-protein] synthase II: fabF, EKK97_17635.
(7) 3-Ketopimeloyl-[acp] methyl ester <=> 3-Hydroxypimeloyl-[acp] methyl ester. 3-Ketopimeloyl-[acp] methyl ester + NADPH + H+ <=> 3-Hydroxypimeloyl-[acp] methyl ester + NADP+ (R10120, EC 1.1.1.100). Catalysed by 3-oxoacyl-[acyl-carrier protein] reductase: EKK97_04725, fabG, EKK97_10155, EKK97_12605, EKK97_17170.
(8) 3-Hydroxypimeloyl-[acp] methyl ester <=> Enoylpimeloyl-[acp] methyl ester. 3-Hydroxypimeloyl-[acp] methyl ester <=> Enoylpimeloyl-[acp] methyl ester + H2O (R10121, EC 4.2.1.59). Catalysed by 3-hydroxyacyl-[acyl-carrier-protein] dehydratase: fabZ.
(9) Enoylpimeloyl-[acp] methyl ester <=> Pimeloyl-[acyl-carrier protein] methyl ester. Reaction R10122.
(10) Pimeloyl-[acyl-carrier protein] methyl ester <=> Pimeloyl-[acyl-carrier protein]. Pimeloyl-[acyl-carrier protein] methyl ester + H2O <=> Pimeloyl-[acyl-carrier protein] + Methanol (R09725, EC 3.1.1.85). Catalysed by pimeloyl-[acyl-carrier protein] methyl ester esterase: EKK97_14730.

Cobalamin biosynthesis, aerobic, uroporphyrinogen III => precorrin 2 => cobyrinate a,c-diamide (module M00925, partly present)
(1) Uroporphyrinogen III <=> Precorrin 2. Reaction R03194 (cobA, EKK97_22340), as in step 6 of module M00846.
(2) Precorrin 2 <=> Precorrin 3A. S-Adenosyl-L-methionine + Precorrin 2 <=> S-Adenosyl-L-homocysteine + Precorrin 3A + H+ (R03948, EC 2.1.1.130). Catalysed by precorrin-2/cobalt-factor-2 C20-methyltransferase: cobI.
(3) Precorrin 3A <=> Precorrin 3B. Precorrin 3A + Oxygen + NADH + H+ <=> Precorrin 3B + NAD+ + H2O (R05217, EC 1.14.13.83). Catalysed by precorrin-3B synthase: EKK97_15440.
(4) Precorrin 3B <=> Precorrin 4. Reaction R05180.
(5) Precorrin 4 <=> Precorrin 5. S-Adenosyl-L-methionine + Precorrin 4 <=> S-Adenosyl-L-homocysteine + Precorrin 5 (R05181, EC 2.1.1.133). Catalysed by precorrin-4/cobalt-precorrin-4 C11-methyltransferase: cobM.
(6) Precorrin 5 <=> Precorrin 6X. Reaction R05219.
